# Sulfur cycle - Listeria marthii
KEGG pathway lmar01320
Organism: Listeria marthii (Prokaryotes > Bacteria > Bacilli > Listeria)
Genes are placed on KEGG's reference pathway by orthology. The organism may not use every step.
Class: Pathway map

Sulfur is one of the six most common chemical elements CHNOPS that constitute living organisms. This map shows a biogeochemical cycle of sulfur compounds and how different microorganisms are responsible for chemical transformations under different environments including atmospheric, hydrospheric and lithospheric environments. Details of chemical reactions and responsible enzymes are shown in map00920 for Sulfur metabolism. Here chemical transformations are represented by KEGG modules, including sulfur reduction from elemental sulfur to hydrogen sulfide by sulfur-reducing bacteria and archaea, sulfide oxidation from hydrogen sulfide to elemental sulfur by sulfur-oxidizing phototrophs, sulfur oxidataion from thiosulfate to sulfate by sulfur-oxidizing chemotrophs, dissimilatory sulfate reduction by sulfate-reducing bacteria and archaea, and assimilatory sulfate reduction by both prokaryotes and eukaryotes excluding animals.

Reactions:
Hydrogen sulfide => L-Cysteine. O-Acetyl-L-serine + Hydrogen sulfide <=> L-Cysteine + Acetate (R00897, EC 2.5.1.47). Catalysed by cysteine synthase: cysK (LAX80_000990).

Modules complete in this genome:
Cysteine biosynthesis, serine => cysteine (M00021)
